Terpenoid backbone biosynthesis in an organism or community that the file does not name
Subsystem of bin31_IDBA_re-assembly_contigs.fa_assembly.RAST.mdl (vicru93/Community-scale-metabolic-modelling-in-AD), a genome-scale metabolic model of an organism or community that the file does not name. It holds 14 reactions and 16 genes.
The model file names no subsystems; reactions are grouped by the subsystem or pathway that their identifiers have in BiGG, VMH, KEGG or MetaCyc, so a group may be only a fragment of its pathway.

reaction | equation | compartment | EC | gene rule | PMID
rxn04996_c0: dimethyallyl diphosphate:NADP+ oxidoreductase | NADPH + H+ + 1-Hydroxy-2-methyl-2-butenyl 4-diphosphate => H2O + NADP + DMAPP | cytosol | 1.17.1.2 | bin31_IDBA_re-assembly_contigs.fa_assembly.RAST.CDS.607_mRNA and bin31_IDBA_re-assembly_contigs.fa_assembly.RAST.CDS.607 | -
rxn01213_c0: Dimethylallyl-diphosphate:isopentenyl-diphosphate | Isopentenyldiphosphate + DMAPP => PPi + H+ + Geranyldiphosphate | cytosol | 2.5.1.1 | - | -
rxn14126_c0: Z-farnesyl diphosphate synthase | Isopentenyldiphosphate + Geranyldiphosphate => PPi + H+ + (2Z,6E)-Farnesyl diphosphate | cytosol | 2.5.1.68 | bin31_IDBA_re-assembly_contigs.fa_assembly.RAST.CDS.1841 and bin31_IDBA_re-assembly_contigs.fa_assembly.RAST.CDS.1841_mRNA | -
rxn16106_c0: (2Z,6E)-farnesyl-diphosphate:isopentenyl-diphosphate farnesylcistransferase (adding 7 isopentenyl units) | 7 Isopentenyldiphosphate + (2Z,6E)-Farnesyl diphosphate => 7 PPi + 7 H+ + (2Z,6Z,10Z,14Z,18Z,22Z,26Z,30Z,34E)-Decaprenyl diphosphate | cytosol | 2.5.1.86 | bin31_IDBA_re-assembly_contigs.fa_assembly.RAST.CDS.1285_mRNA and bin31_IDBA_re-assembly_contigs.fa_assembly.RAST.CDS.1285 | -
rxn01466_c0: Geranyl-diphosphate:isopentenyl-diphosphate geranyltrans-transferase | Isopentenyldiphosphate + Geranyldiphosphate => PPi + H+ + Farnesyldiphosphate | cytosol | 2.5.1.10 | - | -
rxn01486_c0: trans,trans-Farnesyl-diphosphate:isopentenyl-diphosphate farnesyltranstransferase | Isopentenyldiphosphate + Farnesyldiphosphate => PPi + H+ + Geranylgeranyl diphosphate | cytosol | 2.5.1.29 | bin31_IDBA_re-assembly_contigs.fa_assembly.RAST.CDS.858_mRNA and bin31_IDBA_re-assembly_contigs.fa_assembly.RAST.CDS.858 | -
rxn03958_c0: 1-Deoxy-D-xylulose-5-phosphate isomeroreductase | NADP + 2-C-methyl-D-erythritol4-phosphate <=> NADPH + H+ + 1-deoxy-D-xylulose5-phosphate | cytosol | 1.1.1.267 | bin31_IDBA_re-assembly_contigs.fa_assembly.RAST.CDS.946_mRNA and bin31_IDBA_re-assembly_contigs.fa_assembly.RAST.CDS.946 | -
rxn08352_c0: 1-hydroxy-2-methyl-2-(E)-butenyl 4-diphosphate reductase (dmpp) | NADH + H+ + 1-Hydroxy-2-methyl-2-butenyl 4-diphosphate => H2O + NAD + DMAPP | cytosol | 1.17.1.2 | (bin31_IDBA_re-assembly_contigs.fa_assembly.RAST.CDS.607_mRNA and bin31_IDBA_re-assembly_contigs.fa_assembly.RAST.CDS.607) or bin31_IDBA_re-assembly_contigs.fa_assembly.RAST.CDS.607 | -
rxn08756_c0: isopentenyl-diphosphate:NAD+ oxidoreductase | NADH + H+ + 1-Hydroxy-2-methyl-2-butenyl 4-diphosphate => H2O + NAD + Isopentenyldiphosphate | cytosol | 1.17.1.2 | bin31_IDBA_re-assembly_contigs.fa_assembly.RAST.CDS.607_mRNA and bin31_IDBA_re-assembly_contigs.fa_assembly.RAST.CDS.607 | -
rxn04308_c0: (2E,6E)-farnesyl-diphosphate:isopentenyl-diphosphate cistransferase (adding 8 isopentenyl units) | 7 Isopentenyldiphosphate + trans,trans,cis-Geranylgeranyl diphosphate => 7 PPi + 7 H+ + Bactoprenyl diphosphate | cytosol | 2.5.1.31 | - | -
rxn03907_c0: CTP: 2-C-Methyl-D-erythritol 4-phosphate cytidylyltransferase | CTP + 2-C-methyl-D-erythritol4-phosphate => PPi + 4--cytidine5-diphospho-2-C-methyl-D-erythritol | cytosol | 2.7.7.60 | bin31_IDBA_re-assembly_contigs.fa_assembly.RAST.CDS.592 and bin31_IDBA_re-assembly_contigs.fa_assembly.RAST.CDS.592_mRNA | -
rxn03908_c0: ATP:4-(Cytidine 5'-diphospho)-2-C-methyl-D-erythritol 2-phosphotransferase | ATP + 4--cytidine5-diphospho-2-C-methyl-D-erythritol => ADP + H+ + 2-phospho-4--cytidine5-diphospho-2-C-methyl-D-erythritol | cytosol | 2.7.1.148 | bin31_IDBA_re-assembly_contigs.fa_assembly.RAST.CDS.1636 and bin31_IDBA_re-assembly_contigs.fa_assembly.RAST.CDS.1636_mRNA | -
rxn03910_c0: 2-Phospho-4-(cytidine 5'-diphospho)-2-C-methyl-D-erythritol CMP-lyase (cyclizing) | 2-phospho-4--cytidine5-diphospho-2-C-methyl-D-erythritol <=> CMP + 2-C-methyl-D-erythritol2-4-cyclodiphosphate | cytosol | 4.6.1.12 | bin31_IDBA_re-assembly_contigs.fa_assembly.RAST.CDS.593_mRNA and bin31_IDBA_re-assembly_contigs.fa_assembly.RAST.CDS.593 | -
rxn04113_c0: isopentenyl-diphosphate:NAD(P)+ oxidoreductase | NADPH + H+ + 1-Hydroxy-2-methyl-2-butenyl 4-diphosphate => H2O + NADP + Isopentenyldiphosphate | cytosol | 1.17.1.2 | (bin31_IDBA_re-assembly_contigs.fa_assembly.RAST.CDS.607_mRNA and bin31_IDBA_re-assembly_contigs.fa_assembly.RAST.CDS.607) or bin31_IDBA_re-assembly_contigs.fa_assembly.RAST.CDS.607 | -